Viral life cycle - HIV-1 - Salmonella enterica subsp. enterica serovar 4,[5],12:i:- 08-1736
KEGG pathway seen03250
Organism: Salmonella enterica subsp. enterica serovar 4,[5],12:i:- 08-1736 (Prokaryotes > Bacteria > Enterobacteria > Salmonella)
Projected from a reference pathway through KEGG orthologs, so not all of it need apply to this organism.
Class: Genetic Information Processing > Information processing in viruses

## Genes
SE451236_03545: peptidyl-prolyl cis-trans isomerase [K03767; EC 5.2.1.8]
